Lactobacillus salivarius ACS-116-V-Col5a (Tjmoutinho/Lactobacillus): Pentose and glucuronate interconversions
Organism: Ligilactobacillus salivarius
10 reactions and 13 genes.
The model file names no subsystems; reactions are grouped by the subsystem or pathway that their identifiers have in BiGG, VMH, KEGG or MetaCyc, so a group may be only a fragment of its pathway.

1. D-xylose aldose-ketose-isomerase, EC 5.3.1.5
   Xylose <-> D-Lyxulose  (cytosol)
   Genes: 768728_._4_._peg_._1275

2. ATP:D-xylulose 5-phosphotransferase, EC 2.7.1.17
   ATP + D-Lyxulose <-> ADP + H+ + D-Xylulose5-phosphate  (cytosol)
   Genes: 768728_._4_._peg_._217

3. UTP:alpha-D-glucose-1-phosphate uridylyltransferase, EC 2.7.7.9
   UTP + Glucose-1-phosphate <-> PPi + UDP-glucose  (cytosol)
   Genes: 768728_._4_._peg_._690

4. UDP-glucose:NAD+ 6-oxidoreductase, EC 1.1.1.22
   H2O + 2 NAD + UDP-glucose <-> 2 NADH + 3 H+ + UDPglucuronate  (cytosol)
   Genes: 768728_._4_._peg_._1695

5. 2-Dehydro-3-deoxy-D-gluconate:NAD+ 5-oxidoreductase, EC 1.1.1.125, 1.1.1.127
   NAD + 2-keto-3-deoxygluconate <-> NADH + H+ + 2,5-Diketo-3-deoxy-D-gluconate  (cytosol)
   Genes: 768728_._4_._peg_._1082 or 768728_._4_._peg_._1082

6. ATP:L-xylulose 1-phosphotransferase, EC 2.7.1.5
   ATP + L-Lyxulose <-> ADP + H+ + L-Xylulose 1-phosphate  (cytosol)
   Genes: 768728_._4_._peg_._755

7. L-xylulose 1-phosphate glycolaldehyde-lyase (glycerone-phosphate-forming), EC 4.1.2.19
   L-Xylulose 1-phosphate <-> Glycerone-phosphate + Glycolaldehyde  (cytosol)
   Genes: 768728_._4_._peg_._1207 or 768728_._4_._peg_._1222

8. L-ribulose-5-phosphate 3-epimerase, EC 5.-.-.-, 5.1.3.1, 5.1.3.22
   L-ribulose-5-phosphate <-> L-Xylulose 5-phosphate  (cytosol)
   Genes: 768728_._4_._peg_._1201 or 768728_._4_._peg_._895

9. L-Arabitol:NADP+ 1-oxidoreductase, EC 1.1.1.21
   NADP + L-Lyxitol <-> NADPH + H+ + L-Arabinose  (cytosol)
   Genes: 768728_._4_._peg_._664 or 768728_._4_._peg_._722

10. L-Arabinose aldose-ketose-isomerase, EC 5.3.1.4
   L-Arabinose <-> L-Ribulose  (cytosol)
   Genes: 768728_._4_._peg_._1796